One subsystem of HepG2model_modified (SysBioChalmers/EnzymeConstrained_humanModels), a genome-scale metabolic model of an organism or community that the file does not name: 26 reactions and 65 genes.

reaction | equation | compartment | EC | gene rule | PMID
HMR_2564 | EPA [cytosol] <-> EPA [nucleus] | several | - | - | -
HMR_4274 | deamido-NAD [cytosol] <-> deamido-NAD [nucleus] | several | - | - | -
HMR_4277 | NH3 [cytosol] <-> NH3 [nucleus] | several | - | - | -
HMR_4535 | CMP-N-acetylneuraminate [cytosol] <-> CMP-N-acetylneuraminate [nucleus] | several | - | SLC35A1 | -
HMR 6617 | thioredoxin [cytosol] <-> thioredoxin [nucleus] | several | - | - | -
HMR 6619 | oxidized thioredoxin [cytosol] <-> oxidized thioredoxin [nucleus] | several | - | - | -
HMR_7653 | 5-pp-inspP5 [cytosol] <-> 5-pp-inspP5 [nucleus] | several | - | - | -
HMR_7664 | biocytin [cytosol] <-> biocytin [nucleus] | several | - | - | -
HMR_7765 | SAM [cytosol] <-> SAM [nucleus] | several | - | - | -
HMR_7767 | SAH [cytosol] <-> SAH [nucleus] | several | - | - | -
HMR_7792 | GTP [cytosol] <-> GTP [nucleus] | several | - | - | -
HMR_7796 | UTP [cytosol] <-> UTP [nucleus] | several | - | NUP160 or NUP133 or NUP37 or NUP50 or NUP188 or NUP93 or NUP88 or NUP98 or NUP107 or NUP155 or NUP43 or NUP153 or NUP85 or NUP214 or NUP210 or NUPL2 or NUP54 or NUPL1 [NUP58] or RANBP2 or NUP205 or NUP35 or NUP62CL or NUP62 | -
HMR_8024 | L-lysine [cytosol] <-> L-lysine [nucleus] | several | - | - | -
HMR_8028 | N6,N6,N6-trimethyl-L-lysine [nucleus] -> N6,N6,N6-trimethyl-L-lysine [endoplasmic reticulum] | several | - | - | -
HMR_8082 | cGMP [cytosol] <-> cGMP [nucleus] | several | - | - | -
HMR_8412 | O2- [cytosol] <-> O2- [nucleus] | several | - | - | -
HMR 8476 | deoxycytidine [cytosol] <-> deoxycytidine [nucleus] | several | - | SLC29A1 | -
HMR_8639 | DNA [cytosol] <-> DNA [nucleus] | several | - | - | -
HMR_8789 | nicotinamide D-ribonucleotide [cytosol] <-> nicotinamide D-ribonucleotide [nucleus] | several | - | - | -
HMR_8828 | PI pool [cytosol] <-> PI pool [nucleus] | several | - | - | -
HMR_8840 | 1D-myo-inositol-1,3,4,6-tetrakisphosphate [cytosol] <-> 1D-myo-inositol-1,3,4,6-tetrakisphosphate [nucleus] | several | - | - | -
HMR_8844 | 1D-myo-inositol-bisdiphosphate-tetrakisphosphate [cytosol] <-> 1D-myo-inositol-bisdiphosphate-tetrakisphosphate [nucleus] | several | - | - | -
HMR_8638 | se-adenosylselenomethionine [cytosol] <-> se-adenosylselenomethionine [nucleus] | several | - | - | -
HMR 1095 | H+ [cytosol] <-> H+ [nucleus] | several | - | - | -
HMR_0025 | activation-ppara [nucleus] -> activation-ppara [cytosol] | several | - | TRIB3 or SULT2A1 or HMGCS1 or SLC27A1 or GLIPR1 or RGL1 or TNFRSF21 or TIAM2 or PLIN2 or NPAS2 or TXNRD1 | -
HMR_0030 | activation-ppara [cytosol] -> activation-ppara [nucleus] | several | - | ABCB4 or FAS or SREBF1 or SCD or PLTP or SULT2A1 or CBX1 or CPT1A or APOA5 or EHHADH or ACADM or APOA1 or SLC27A1 or ACACA or FADS2 or CD36 or MTTP or PLIN2 or FADS1 or ACSL1 or CPT2 or APOA2 or ACOX1 or FABP1 or ABCA1 or PEX11A or SLC27A4 or GPD1 or FASN or PNPLA2 or DGAT1 or PDIA2 | -

Subsystem: Transport, nuclear